Cardiolipin Biosynthesis CL(14:0/i-15:0/20:0/21:0) (SMP0203390)

Organism: Homo sapiens
Category: Metabolic

Summary:
Cardiolipin (CL) is an important component of the inner mitochondrial membrane where it constitutes about 20% of the total lipid composition. It is essential for the optimal function of numerous enzymes that are involved in mitochondrial energy metabolism (Wikipedia). Cardiolipin biosynthesis occurs mainly in the mitochondria, but there also exists an alternative synthesis route for CDP-diacylglycerol that takes place in the endoplasmic reticulum. This second route may supplement this pathway. All membrane-localized enzymes are coloured dark green in the image. First, dihydroxyacetone phosphate (or glycerone phosphate) from glycolysis is used by the cytosolic enzyme glycerol-3-phosphate dehydrogenase [NAD(+)] to synthesize sn-glycerol 3-phosphate. Second, the mitochondrial outer membrane enzyme glycerol-3-phosphate acyltransferase esterifies an acyl-group to the sn-1 position of sn-glycerol 3-phosphate to form 1-acyl-sn-glycerol 3-phosphate (lysophosphatidic acid or LPA). Third, the enzyme 1-acyl-sn-glycerol-3-phosphate acyltransferase converts LPA into phosphatidic acid (PA or 1,2-diacyl-sn-glycerol 3-phosphate) by esterifying an acyl-group to the sn-2 position of the glycerol backbone. PA is then transferred to the inner mitochondrial membrane to continue cardiolipin synthesis. Fourth, magnesium-dependent phosphatidate cytidylyltransferase catalyzes the conversion of PA into CDP-diacylglycerol. Fifth, CDP-diacylglycerol--glycerol-3-phosphate 3-phosphatidyltransferase synthesizes phosphatidylglycerophosphate (PGP). Sixth, phosphatidylglycerophosphatase and protein-tyrosine phosphatase dephosphorylates PGP to form phosphatidylglycerol (PG). Last, cardiolipin synthase catalyzes the synthesis of cardiolipin by transferring a phosphatidyl group from a second CDP-diacylglycerol to PG. It requires a divalent metal cation cofactor.

References:
PMID 16678169, PMID 21173190, PMID 22409430, PMID 18238778, PMID 16460752, PMID 24549054, PMID 7772607, PMID 14702039, PMID 17974005